MEint2538 (celawson87/reverseEcology): Folate biosynthesis
Organism: an organism or community that the file does not name
10 reactions and 6 genes.
The model file names no subsystems; reactions are grouped by the subsystem or pathway that their identifiers have in BiGG, VMH, KEGG or MetaCyc, so a group may be only a fragment of its pathway.

1. GTP 7,8-8,9-dihydrolase (rxn00302_c), EC 3.5.4.16
   GTP -> Formamidopyrimidine nucleoside triphosphate  (cytosol)
   Genes: MEint2538_CDS_1006

2. Formamidopyrimidine nucleoside triphosphate 7,8-8,9-dihydrolase (rxn03419_c), EC 3.5.4.16
   Formamidopyrimidine nucleoside triphosphate <-> Formate + 2,5-Diaminopyrimidine nucleoside triphosphate  (cytosol)
   Genes: MEint2538_CDS_1006

3. GTP 7,8-8,9-dihydrolase (rxn03421_c), EC 3.5.4.16
   2,5-Diaminopyrimidine nucleoside triphosphate <-> 2,5-Diamino-6-(5'-triphosphoryl-3',4'-trihydroxy-2'-oxopentyl)- amino-4-oxopyrimidine  (cytosol)
   Genes: MEint2538_CDS_1006

4. 2-Amino-4-hydroxy-6-(erythro-1,2,3-trihydroxypropyl) (rxn03174_c), EC 3.5.4.16
   2,5-Diamino-6-(5'-triphosphoryl-3',4'-trihydroxy-2'-oxopentyl)- amino-4-oxopyrimidine -> 7,8-Dihydroneopterin 3'-triphosphate  (cytosol)
   Genes: MEint2538_CDS_1006

5. 2-Amino-4-hydroxy-6-(erythro-1,2,3-trihydroxypropyl) (rxn03167_c), EC 3.1.3.1
   7,8-Dihydroneopterin 3'-triphosphate -> Dihydroneopterin  (cytosol)
   Genes: MEint2538_CDS_1958

6. 2-Amino-4-hydroxy-6-(D-erythro-1,2,3-trihydroxypropyl)-7,8- (rxn02504_c), EC 4.1.2.25
   Dihydroneopterin <-> Glycolaldehyde + 6-hydroxymethyl dihydropterin  (cytosol)
   Genes: MEint2538_CDS_1707

7. 2-Amino-4-hydroxy-6-hydroxymethyl-7,8-dihydropteridine:4- (rxn02200_c), EC 2.5.1.15
   ABEE + 6-hydroxymethyl dihydropterin <-> Dihydropteroate  (cytosol)
   Genes: MEint2538_CDS_1706

8. ATP:2-amino-4-hydroxy-6-hydroxymethyl-7,8-dihydropteridine (rxn02503_c), EC 2.7.6.3
   6-hydroxymethyl dihydropterin <-> 2-Amino-4-hydroxy-6-hydroxymethyl-7-8-dihydropteridinediphosphate  (cytosol)
   Genes: MEint2538_CDS_1708

9. 2-Amino-4-hydroxy-6-hydroxymethyl-7,8-dihydropteridine- (rxn02201_c), EC 2.5.1.15
   ABEE + 2-Amino-4-hydroxy-6-hydroxymethyl-7-8-dihydropteridinediphosphate -> Dihydropteroate  (cytosol)
   Genes: MEint2538_CDS_1706

10. chorismate:L-glutamine aminotransferase (rxn01257_c), EC 2.6.1.85
   Chorismate <-> ADC  (cytosol)
   Genes: MEint2538_CDS_1060 or MEint2538_CDS_1060